Pathway: ABC transporters - Sphingobium sp. EP60837
KEGG pathway sphb02010
Organism: Sphingobium sp. EP60837 (Prokaryotes > Bacteria > Alphaproteobacteria > Sphingobium)
The steps and any description are KEGG's general ones. This genome's genes are matched to them by orthology.
Class: Environmental Information Processing > Membrane transport

## Interactions and regulation (reference wiring, genes placed by orthology)
Key: -> activation, -| inhibition, => induced expression, =| repressed expression, --- binding, -+- dissociation, ..> indirect effect, -/- lost interaction, ... state change.
Orthophosphate is linked to the complex of pstB + EP837_00769 [pstA] + EP837_00768 [pstC] + EP837_00767 [pstS] (relation type not given)
Nitrate/Nitrite/Cyanate is linked to the complex of nrtC + EP837_00244 [nrtB] + EP837_00245 [nrtA] (relation type not given)
Capsular polysaccharide is linked to the complex of EP837_02070 [kpsM] + EP837_02069 [kpsT] + EP837_02071 [kpsE] (relation type not given)
Molybdate is linked to the complex of modC + EP837_03480 [modB] + EP837_03481 [modA] (relation type not given)
Lipoprotein is linked to the complex of lolD + EP837_00130 [lolC_E_F] (relation type not given)
Lipopolysaccharide is linked to the complex of lptB + EP837_00742 [lptG] + EP837_00741 [lptF] (relation type not given)
Heme is linked to the complex of EP837_02206 [ccmA] + EP837_02205 [ccmB] + EP837_00121 [ccmC] (relation type not given)
Phospholipid is linked to the complex of EP837_01425 [mlaF] + EP837_01424 [mlaE] + EP837_01426 [mlaD]/EP837_04078 [mlaD] (relation type not given)

## Genes
EP837_00245: Nitrate transport protein NrtA [K15576]
EP837_00244: Nitrate transport permease protein NrtB [K15577]
nrtC (EP837_00243): Sulfate/thiosulfate import ATP-binding protein CysA [K15578; EC 7.3.2.4]
EP837_03481: Molybdate-binding periplasmic protein [K02020]
EP837_03480: Molybdenum transport system permease protein [K02018]
modC (EP837_03479): Molybdate-transporting ATPase [K02017; EC 7.3.2.5]
EP837_01426: hypothetical protein [K02067]
EP837_04078: uncharacterized protein [K02067]
EP837_01424: putative ABC transporter permease protein [K02066]
EP837_01425: Spermidine/putrescine import ATP-binding protein PotA [K02065]
EP837_00767: hypothetical protein [K02040]
EP837_00768: Phosphate transport system permease protein PstC [K02037]
EP837_00769: putative ABC transporter permease protein YqgI [K02038]
pstB (EP837_00770): Phosphate-transporting ATPase [K02036; EC 7.3.2.1]
EP837_02071: Capsule polysaccharide export inner-membrane protein BexC [K10107]
EP837_02070: Capsule polysaccharide export inner-membrane protein BexB [K09688]
EP837_02069: Lipoprotein-releasing system ATP-binding protein LolD [K09689; EC 7.6.2.12]
EP837_00130: Lipoprotein-releasing system transmembrane protein LolC [K09808]
lolD (EP837_00131): Macrolide export ATP-binding/permease protein MacB [K09810; EC 7.6.2.-]
EP837_00121: Heme exporter protein [K02195]
EP837_02205: Heme exporter protein [K02194]
EP837_02206: Cytochrome c bioproteinis ATP-binding export protein CcmA [K02193; EC 7.6.2.5]
EP837_00741: hypothetical protein [K07091]
EP837_00742: Lipopolysaccharide export system permease protein LptG [K11720]
lptB (EP837_03074): Lipopolysaccharide export system ATP-binding protein LptB [K06861; EC 7.5.2.5]
EP837_01369: hypothetical protein [K09811]
EP837_01370: Beta-(1-->2)glucan export ATP-binding/permease protein NdvA [K09812]
EP837_01268: Cyclolysin secretion/processing ATP-binding protein CyaB [K11004]
EP837_01613: ATM1-type heavy metal exporter [K24821]
EP837_02389: Type I secretion system ATP-binding protein PrsD [K12541]
EP837_00110: Type I secretion system ATP-binding protein PrsD [K12536]
